# Cardiolipin Biosynthesis CL(14:0/20:2(11Z,14Z)/18:2(9Z,12Z)/20:2(11Z,14Z)) (SMP0201739)

Organism: Homo sapiens
Category: Metabolite Pathway / Metabolic

## Description
Cardiolipin (CL) is an important component of the inner mitochondrial membrane where it constitutes about 20% of the total lipid composition. It is essential for the optimal function of numerous enzymes that are involved in mitochondrial energy metabolism (Wikipedia). Cardiolipin biosynthesis occurs mainly in the mitochondria, but there also exists an alternative synthesis route for CDP-diacylglycerol that takes place in the endoplasmic reticulum. This second route may supplement this pathway. All membrane-localized enzymes are coloured dark green in the image. First, dihydroxyacetone phosphate (or glycerone phosphate) from glycolysis is used by the cytosolic enzyme glycerol-3-phosphate dehydrogenase [NAD(+)] to synthesize sn-glycerol 3-phosphate. Second, the mitochondrial outer membrane enzyme glycerol-3-phosphate acyltransferase esterifies an acyl-group to the sn-1 position of sn-glycerol 3-phosphate to form 1-acyl-sn-glycerol 3-phosphate (lysophosphatidic acid or LPA). Third, the enzyme 1-acyl-sn-glycerol-3-phosphate acyltransferase converts LPA into phosphatidic acid (PA or 1,2-diacyl-sn-glycerol 3-phosphate) by esterifying an acyl-group to the sn-2 position of the glycerol backbone. PA is then transferred to the inner mitochondrial membrane to continue cardiolipin synthesis. Fourth, magnesium-dependent phosphatidate cytidylyltransferase catalyzes the conversion of PA into CDP-diacylglycerol. Fifth, CDP-diacylglycerol--glycerol-3-phosphate 3-phosphatidyltransferase synthesizes phosphatidylglycerophosphate (PGP). Sixth, phosphatidylglycerophosphatase and protein-tyrosine phosphatase dephosphorylates PGP to form phosphatidylglycerol (PG). Last, cardiolipin synthase catalyzes the synthesis of cardiolipin by transferring a phosphatidyl group from a second CDP-diacylglycerol to PG. It requires a divalent metal cation cofactor.

## Proteins
Glycerol-3-phosphate dehydrogenase [NAD(+)], cytoplasmic (GPD1, P21695); 1-Acyl-sn-glycerol-3-phosphate acyltransferase epsilon (AGPAT5, Q9NUQ2); Phosphatidate cytidylyltransferase 2 (CDS2, O95674); CDP-diacylglycerol--glycerol-3-phosphate 3-phosphatidyltransferase, mitochondrial (PGS1, Q32NB8); Phosphatidylglycerophosphatase and protein-tyrosine phosphatase 1 (PTPMT1, Q8WUK0); Cardiolipin synthase (CRLS1, Q9UJA2); Glycerol-3-phosphate acyltransferase

## Genes in the diagram
GPAM

## Metabolites
Coenzyme A; Cytidine monophosphate; Cytidine triphosphate; Dihydroxyacetone phosphate; Eicosadienoyl-CoA; Glycerol 3-phosphate; Hydrogen Ion; LysoPA(14:0/0:0); NAD; NADH; PA(14:0/20:2(11Z,14Z)); PG(16:0/16:0); Phosphate; Pyrophosphate; Tetradecanoyl-CoA ; Water

## Reactions among these elements
1. Dihydroxyacetone phosphate + NADH => Glycerol 3-phosphate + NAD; enzyme: Glycerol-3-phosphate dehydrogenase [NAD(+)], cytoplasmic (GPD1)
2. Tetradecanoyl-CoA  + Glycerol 3-phosphate => Coenzyme A + LysoPA(14:0/0:0); enzyme: Glycerol-3-phosphate acyltransferase (GPAM), glycerol-3-phosphate acyltransferase
3. LysoPA(14:0/0:0) + Eicosadienoyl-CoA => Coenzyme A + PA(14:0/20:2(11Z,14Z)); enzyme: 1-Acyl-sn-glycerol-3-phosphate acyltransferase epsilon

## References
PMID 16678169, PMID 21173190, PMID 22409430, PMID 18238778, PMID 24549054, PMID 7772607, PMID 14702039, PMID 17974005